2020964.0 (lanl/friendlyNets): genome-scale metabolic model of Bifidobacterium margollesii
File 2020964.0.xml in the GitHub repository lanl/friendlyNets.

The model has 964 reactions, 908 metabolites and 623 genes. Metabolites by compartment: cytosol 824, extracellular space 84.
The model file names no subsystems; reactions are grouped by the subsystem or pathway that their identifiers have in BiGG, VMH, KEGG or MetaCyc, so a group may be only a fragment of its pathway.

Subsystems (reactions, genes):
- Reactions with no subsystem: 193, 168
- Transport: 96, 86
- Exchange and demand reactions: 87, 0
- Purine metabolism: 59, 37
- Pyrimidine metabolism: 41, 31
- Fatty acid biosynthesis: 24, 6
- Glycine, serine and threonine metabolism: 22, 27
- Cysteine and methionine metabolism: 19, 19
- Pentose and glucuronate interconversions: 19, 25
- Arginine and proline metabolism: 18, 12
- Phenylalanine, tyrosine and tryptophan biosynthesis: 18, 15
- Nicotinate and nicotinamide metabolism: 17, 16
- Pentose phosphate pathway: 17, 24
- Pantothenate and CoA biosynthesis: 15, 9
- Alanine, aspartate and glutamate metabolism: 14, 26
- Terpenoid backbone biosynthesis: 13, 7
- Lysine biosynthesis: 13, 12
- Glycolysis / Gluconeogenesis: 13, 18
- Porphyrin and chlorophyll metabolism: 13, 1
- Folate biosynthesis: 12, 7
- Valine, leucine and isoleucine biosynthesis: 12, 10
- Galactose metabolism: 11, 11
- Ubiquinone and other terpenoid-quinone biosynthesis: 11, 7
- Amino sugar and nucleotide sugar metabolism: 10, 7
- Riboflavin metabolism: 9, 5
- Starch and sucrose metabolism: 8, 12
- Histidine metabolism: 8, 8
- Thiamine metabolism: 8, 8
- One carbon pool by folate: 8, 6
- Peptidoglycan biosynthesis: 7, 6
- Streptomycin biosynthesis: 6, 6
- Citrate cycle (TCA cycle): 6, 5
- Vitamin B6 metabolism: 6, 5
- Fructose and mannose metabolism: 5, 3
- Valine, leucine and isoleucine degradation: 5, 3
- Glycerophospholipid metabolism: 5, 2
- Propanoate metabolism: 5, 12
- Glyoxylate and dicarboxylate metabolism: 5, 4
- superpathway of chorismate metabolism: 4, 2
- Methane metabolism: 4, 3
- Carbon fixation in photosynthetic organisms: 4, 5
- Phenylalanine metabolism: 3, 12
- Pyruvate metabolism: 3, 4
- Biotin metabolism: 3, 1
- Nitrogen metabolism: 3, 1
- D-Glutamine and D-glutamate metabolism: 3, 3
- Sulfur metabolism: 3, 1
- 6-hydroxymethyl-dihydropterin diphosphate biosynthesis II (Methanocaldococcus): 3, 0
- ubiquinol-8 biosynthesis (eukaryotic): 3, 0
- glycine biosynthesis II: 3, 0
- Benzoate degradation: 2, 4
- Tyrosine metabolism: 2, 2
- Taurine and hypotaurine metabolism: 2, 3
- Inositol phosphate metabolism: 2, 2
- Phosphonate and phosphinate metabolism: 2, 2
- Lipoic acid metabolism: 2, 1
- D-Alanine metabolism: 2, 2
- Butanoate metabolism: 2, 5
- Fatty acid elongation: 2, 2
- beta-Alanine metabolism: 2, 2
- long-chain fatty acid activation: 2, 4
- thiazole biosynthesis II (aerobic bacteria): 2, 2
- S-adenosyl-L-methionine cycle I: 1, 1
- superpathway of (Kdo)2-lipid A biosynthesis: 1, 1
- (aminomethyl)phosphonate degradation: 1, 1
- 2-deoxy-D-glucose 6-phosphate degradation: 1, 3
- Fatty Acid Degradation: 1, 1
- sporopollenin precursors biosynthesis: 1, 1
- Steroid hormone biosynthesis: 1, 1
- ketogluconate metabolism: 1, 1
- L-lysine biosynthesis I: 1, 1
- glycerol degradation I: 1, 1
- catechol degradation to beta-ketoadipate: 1, 1
- Aminoacyl-tRNA biosynthesis: 1, 1
- glycerol degradation V: 1, 1
- Glutathione metabolism: 1, 2
- heterolactic fermentation: 1, 2
- ATP biosynthesis: 1, 8
- superpathway of methylglyoxal degradation: 1, 1
- Biosynthesis of unsaturated fatty acids: 1, 1
- enterobacterial common antigen biosynthesis: 1, 1
- aerobic respiration I (cytochrome c): 1, 2
- L-methionine salvage from L-homocysteine: 1, 1
- Glycerolipid metabolism: 1, 4
- Aminobenzoate degradation: 1, 1
- superpathway of histidine, purine, and pyrimidine biosynthesis: 1, 1
- superpathway of purine nucleotides de novo biosynthesis II: 1, 1
- pentose phosphate pathway (oxidative branch) I: 1, 1
- thiamine diphosphate biosynthesis I (E. coli): 1, 1
- base-degraded thiamine salvage: 1, 3
- pyruvate fermentation to acetate and lactate I: 1, 1
- methylerythritol phosphate pathway I: 1, 1
- glucosylglycerate biosynthesis I: 1, 1
- superpathway of fucose and rhamnose degradation: 1, 1
- glycogen degradation I: 1, 1
- Lysine degradation: 1, 0
- Tryptophan metabolism: 1, 0
- L-lysine degradation VII: 1, 0
- poly(ribitol phosphate) wall teichoic acid biosynthesis I (B. subtilis): 1, 0
- rubber biosynthesis: 1, 0
- trehalose biosynthesis I: 1, 0
- L-histidine degradation V: 1, 0
- mixed acid fermentation: 1, 0
- sulfur oxidation II (Fe+3-dependent): 1, 0
- sulfide oxidation III (persulfide dioxygenase): 1, 0

Biomass reaction biomass: 0.00719528 Siroheme + 0.00719528 Calomide + 0.0251172 Phosphatidylglycerol dioctadecanoyl + 0.00309563 Stearoyllipoteichoic acid (n=24), linked, unsubstituted + 0.00309563 Stearoyllipoteichoic acid (n=24), linked, glucose substituted + 0.0251172 phosphatidylethanolamine dioctadecanoyl + 0.00719528 Heme + 0.0251172 Stearoylcardiolipin (B. subtilis) + 0.00309563 Stearoyllipoteichoic acid (n=24), linked, N-acetyl-D-glucosamine + 0.00309563 tcam + 0.00719528 Ca2+ + 0.00309563 Stearoyllipoteichoic acid (n=24), linked, D-alanine substituted + 0.0116907 dGTP + 0.00719528 S-Adenosyl-L-methionine + 0.409331 Glycine + 0.176189 L-Phenylalanine + RNA transcription + Protein biosynthesis + 0.161028 L-Proline + 0.00719528 Mn2+ + 0.00719528 Tetrahydrofolate + 0.00719528 FAD + 0.0544956 L-Tryptophan + 0.0151845 TTP + 0.0424026 GTP + 0.00309563 glycerol teichoic acid (n=45), linked, unsubstituted + 0.11104 L-Tyrosine + 0.186842 L-Threonine + 0.267561 L-Alanine + 0.00719528 Sulfate + 0.0261242 CTP + 0.261005 L-Glutamine + 41.2914 ATP + 0.00719528 NADP + 0.056954 L-Cysteine + 0.00719528 Fe2+ + 0.00719528 BIOT + 0.193398 L-Arginine + 0.00719528 Putrescine + 0.34746 L-Leucine + 0.00719528 UDP-N-acetylglucosamine + 0.00719528 CoA + 0.00719528 ACP + 0.00719528 Spermidine + 0.148326 L-Aspartate + 0.00719528 TPP + 0.00309563 glycerol teichoic acid (n=45), linked, D-ala substituted + 0.00719528 Mg + 0.00309563 Bactoprenyl diphosphate + 0.00719528 NAD + DNA replication + 0.261005 L-Glutamate + 0.00309563 Peptidoglycan polymer (n subunits) + 0.0151845 dATP + 0.00719528 FMN + 0.00719528 K+ + 0.216753 L-Serine + 0.00719528 GSH + 0.00719528 Zn2+ + 0.00719528 Menaquinone 8 + 0.307716 L-Valine + 0.148326 L-Asparagine + 41.257 H+ + 0.0819482 L-Histidine + 0.113498 L-Methionine + 0.00719528 Cl- + 0.0116907 dCTP + 0.00719528 Riboflavin + 0.270429 L-Isoleucine + 0.0282247 UTP + 0.00719528 5-Methyltetrahydrofolate + 0.00719528 fe3 + 0.323695 L-Lysine + 0.00719528 10-Formyltetrahydrofolate + 0.00309563 glycerol teichoic acid (n=45), linked, glucose substituted + 0.00719528 Ubiquinone-8 + 0.00719528 Co2+ + 0.00719528 Cu2+ + 0.00719528 Pyridoxal phosphate + 0.00719528 2-Demethylmenaquinone 8 => 0.00719528 Cobinamide + 0.00719528 Dimethylbenzimidazole + Biomass + 41.2498 Phosphate + 0.00719528 apo-ACP + 41.257 ADP + 0.0123825 Peptidoglycan polymer (n-1 subunits) + 45.354 H2O + 0.184897 PPi